bin56_SPAdes_re-assembly_contigs.fa_assembly.RAST.mdl (vicru93/Community-scale-metabolic-modelling-in-AD): Pentose phosphate pathway
Organism: an organism or community that the file does not name
3 reactions and 2 genes.
The model file names no subsystems; reactions are grouped by the subsystem or pathway that their identifiers have in BiGG, VMH, KEGG or MetaCyc, so a group may be only a fragment of its pathway.

- deoxyribose-5-phosphate <-> Acetaldehyde + Glyceraldehyde3-phosphate in the cytosol. 2-deoxy-D-ribose-5-phosphate acetaldehyde-lyase (D-glyceraldehyde-3-phosphate-forming) (EC 4.1.2.4), encoded by bin56_SPAdes_re-assembly_contigs.fa_assembly.RAST.CDS.233_mRNA and bin56_SPAdes_re-assembly_contigs.fa_assembly.RAST.CDS.233. KEGG R01066; MetaNetX MNXR97787, MNXR141859.
- ribose-5-phosphate -> D-Ribulose5-phosphate in the cytosol. D-ribose-5-phosphate aldose-ketose-isomerase (EC 5.3.1.6), no gene assigned. Rhea 14660; KEGG R01056; MetaNetX MNXR106809.
- deoxyribose-5-phosphate -> deoxyribose-1-phosphate in the cytosol. 2-Deoxy-D-ribose 1-phosphate 1,5-phosphomutase (EC 5.4.2.7), no gene assigned. KEGG R02749; MetaNetX MNXR138715, MNXR141960.